L-tryptophan degradation VIII (to tryptophol) in an organism or community that the file does not name
Subsystem of Oscillatoria-nigro-viridis (paromita98/RECONSTRUCTION-OF-GENOME-SCALE-METABOLIC-MODEL), a genome-scale metabolic model of an organism or community that the file does not name. It holds 6 reactions and 1 gene.

- 2-Oxoglutarate + L-Tryptophan <=> L-Glutamate + Indolepyruvate in the cytosol. L-Tryptophan:2-oxoglutarate aminotransferase (EC 2.6.1.1, 2.6.1.57, 2.6.1.27), encoded by NC_019729_1_1965536_1966696.
- 2-Oxoglutarate + 5-Hydroxy-L-tryptophan <=> L-Glutamate + 5-Hydroxyindolepyruvate in the cytosol. 5-Hydroxy-L-tryptophan:2-oxoglutarate aminotransferase (EC 2.6.1.1, 2.6.1.57, 2.6.1.27), encoded by NC_019729_1_1965536_1966696.
- L-Tryptophan + Phenylpyruvate <=> Indolepyruvate + L-Phenylalanine in the cytosol. L-Tryptophan:phenylpyruvate aminotransferase (EC 2.6.1.28), no gene assigned.
- L-Phenylalanine + 4-methylthio 2-oxobutyrate <=> L-Methionine + Phenylpyruvate in the cytosol. methionine--phenylpyruvate transaminase (EC 2.6.1.28), no gene assigned.
- H+ + Indolepyruvate => CO2 + Indoleacetaldehyde in the cytosol. 3-(indol-3-yl)pyruvate carboxy-lyase [(2-indol-3-yl)acetaldehyde-forming] (EC 4.1.1.43), no gene assigned.
- NAD + Tryptophol <=> H+ + NADH + Indoleacetaldehyde in the cytosol. indole-3-ethanol:NAD+ oxidoreductase (EC 1.1.1.190), no gene assigned.